One subsystem of Lreu_LR14 (Lactobacillus_reuteri_MM41A_GEM), a genome-scale metabolic model of Limosilactobacillus reuteri: 101 reactions and 108 genes.
The model file names no subsystems; reactions are grouped by the subsystem or pathway that their identifiers have in BiGG, VMH, KEGG or MetaCyc, so a group may be only a fragment of its pathway.

reaction | equation | compartment | EC | gene rule | PMID
5'-deoxyadenosine nuclosidase | 5'-Deoxyadenosine + H2O -> 5'-deoxyribose + Adenine | cytosol | - | DKZ31_03015 | -
S-adenosylmethione:2-demthylmenaquinole methyltransferase (menaquinone 8) | 2-Demethylmenaquinol 8 + S-Adenosyl-L-methionine -> S-Adenosyl-L-homocysteine + H+ + Menaquinol 8 | cytosol | 2.1.1.163 | DKZ31_11310 | -
S-adenosylmethione:2-demethylmenaquinone methyltransferase | 2-Demethylmenaquinone 8 + S-Adenosyl-L-methionine -> S-Adenosyl-L-homocysteine + H+ + Menaquinone 8 | cytosol | - | DKZ31_11310 | -
Cobinamide adenyltransferase | ATP + Cobinamide + H2O <-> Adenosyl cobinamide + Phosphate + Diphosphate | cytosol | 2.5.1.17 | DKZ31_04550 or DKZ31_04490 | -
Adenosyl cobinamide kinase | Adenosyl cobinamide + ATP -> Adenosyl cobinamide phosphate + ADP + H+ | cytosol | 2.7.1.156 | DKZ31_04365 | -
Adenosyl cobinamide phosphate guanyltransferase | Adenosyl cobinamide phosphate + GTP + H+ -> Adenosine-GDP-cobinamide + Diphosphate | cytosol | 2.7.7.62 | DKZ31_04365 | -
cob(I)alamin adenosyltransferase | ATP + Cob(I)alamin + H+ <-> Cobamide coenzyme + Inorganic triphosphate | cytosol | 2.5.1.17 | DKZ31_04550 or DKZ31_04490 | -
4-(cytidine 5'-diphospho)-2-C-methyl-D-erythritol kinase | 4-(cytidine 5'-diphospho)-2-C-methyl-D-erythritol + ATP -> 2-phospho-4-(cytidine 5'-diphospho)-2-C-methyl-D-erythritol + ADP + H+ | cytosol | 2.7.1.148 | DKZ31_06105 | -
2-dehydropantoate 2-reductase | 2-Dehydropantoate + H+ + Nicotinamide adenine dinucleotide phosphate - reduced <-> Nicotinamide adenine dinucleotide phosphate + (R)-Pantoate | cytosol | 1.1.1.169 | ((DKZ31_07020 or (LLMG_RS06475_missing or DKZ31_07020)) or (lp_2532_missing or DKZ31_07020)) or (DKZ31_07020 or DKZ31_04660) | -
1-Deoxy-D-xylulose kinase | ATP + 1-deoxy-D-xylulose -> ADP + 1-deoxy-D-xylulose 5-phosphate + H+ | cytosol | 2.7.1.- | DKZ31_00645 | -
thiazole phosphate synthesis | ATP + L-Cysteine + 1-deoxy-D-xylulose 5-phosphate + L-Tyrosine -> 4-Hydroxy-benzyl alcohol + 4-Methyl-5-(2-phosphoethyl)-thiazole + L-Alanine + AMP + CO2 + H2O + H+ + Diphosphate | cytosol | - | DKZ31_07340 | -
Thiamine-phosphate diphosphorylase | 2-Methyl-4-amino-5-hydroxymethylpyrimidine diphosphate + 4-Methyl-5-(2-phosphoethyl)-thiazole + H+ -> Diphosphate + Thiamin monophosphate | cytosol | 2.5.1.3 | DKZ31_10505 | -
Alanine transaminase | L-Alanine + Pyridoxal 5'-phosphate -> Pyridoxamine 5'-phosphate + Pyruvate | cytosol | - | b0870_missing or DKZ31_06840 | -
1-deoxy-D-xylulose 5-phosphate synthase | Glyceraldehyde 3-phosphate + H+ + Pyruvate -> CO2 + 1-deoxy-D-xylulose 5-phosphate | cytosol | 2.2.1.7 | LAR_RS05685_missing or DKZ31_08180 | -
Thiazole phosphate synthesis | ATP + Dehydroglycine + 1-deoxy-D-xylulose 5-phosphate + H+ + IscS with bound sulfur + Nicotinamide adenine dinucleotide phosphate - reduced -> 4-Methyl-5-(2-phosphoethyl)-thiazole + AMP + CO2 + 2 H2O + IscS sulfur acceptor protein + Nicotinamide adenine dinucleotide phosphate + Diphosphate | cytosol | - | DKZ31_08425 and b3990_missing and DKZ31_10740 and DKZ31_03020 and b4407_missing | -
ISC Cysteine desulfuration | L-Cysteine + IscS sulfur acceptor protein -> L-Alanine + IscS with bound sulfur | cytosol | - | DKZ31_03020 | -
ISC [2Fe-2S] regeneration | [2Fe-1S] desulfurated iron-sulfur cluster + IscS with bound sulfur + IscU scaffold protein -> 4 H+ + IscS sulfur acceptor protein + IscU with bound [2Fe-2S] cluster | cytosol | - | b2529_missing and DKZ31_03020 | -
ISC [2Fe-2S] Synthesis II | Flavin adenine dinucleotide reduced + 2 Fe2+ + 2 IscS with bound sulfur + IscU with bound [2Fe-2S] cluster -> Flavin adenine dinucleotide oxidized + 6 H+ + 2 IscS sulfur acceptor protein + IscU with two bound [2Fe-2S] clusters | cytosol | - | DKZ31_03020 and b2529_missing | -
ISC [2Fe-2S] Synthesis | Flavin adenine dinucleotide reduced + 2 Fe2+ + 2 IscS with bound sulfur + IscU scaffold protein -> Flavin adenine dinucleotide oxidized + 6 H+ + 2 IscS sulfur acceptor protein + IscU with bound [2Fe-2S] cluster | cytosol | - | DKZ31_03020 and b2529_missing | -
MoaD sulfuration (nadh, assumed) | IscS with bound sulfur + MoaD Protein with bound AMP + Nicotinamide adenine dinucleotide - reduced -> AMP + IscS sulfur acceptor protein + MoaD Protein with thiocarboxylate + Nicotinamide adenine dinucleotide | cytosol | - | b0784_missing and DKZ31_03020 | -
Erythrose 4-phosphate dehydrogenase | D-Erythrose 4-phosphate + H2O + Nicotinamide adenine dinucleotide <-> 4-Phospho-D-erythronate + 2 H+ + Nicotinamide adenine dinucleotide - reduced | cytosol | 1.2.1.72 | b2927_missing or DKZ31_04885 | -
Formaldehyde dehydrogenase | Hydroxymethylglutathione + Nicotinamide adenine dinucleotide <-> S-Formylglutathione + H+ + Nicotinamide adenine dinucleotide - reduced | cytosol | 1.1.1.-, 1.1.1.284 | DKZ31_09480 | -
Ferrochelatase | Fe2+ + Protoporphyrin -> 2 H+ + Protoheme | cytosol | 4.99.1.1 | b2431_missing or DKZ31_05490 or b1019_missing | -
flavin reductase | H+ + Nicotinamide adenine dinucleotide phosphate - reduced + Riboflavin -> Nicotinamide adenine dinucleotide phosphate + Reduced riboflavin | cytosol | 1.5.1.30, 1.5.1.41 | DKZ31_05520 | -
GDP diphosphokinase | ATP + GDP -> AMP + H+ + Guanosine 3',5'-bis(diphosphate) | cytosol | 2.7.6.5 | b2784_missing or DKZ31_06220 | -
Guanosine-3',5'-bis(diphosphate) 3'-diphosphatase | H2O + Guanosine 3',5'-bis(diphosphate) -> GDP + Diphosphate | cytosol | 3.1.7.2 | DKZ31_06220 | -
gamma-glutamylcysteine synthetase | ATP [cytosol] + L-Cysteine [cytosol] + L-Glutamate [cytosol] -> ADP [cytosol] + gamma-L-Glutamyl-L-cysteine [default] + H+ [cytosol] + Phosphate [cytosol] | several | 6.3.2.2 | DKZ31_05875 or lp_2324_missing | -
glutathione synthase | ATP [cytosol] + gamma-L-Glutamyl-L-cysteine [default] + Glycine [cytosol] -> ADP [cytosol] + Reduced glutathione [cytosol] + H+ [cytosol] + Phosphate [cytosol] | several | 6.3.2.3 | DKZ31_05875 | -
Glutathione oxidoreductase | Oxidized glutathione + H+ + Nicotinamide adenine dinucleotide phosphate - reduced -> 2 Reduced glutathione + Nicotinamide adenine dinucleotide phosphate | cytosol | 1.8.1.7 | lp_0369_missing or DKZ31_02165 or lp_1253_missing or lp_1822_missing | - Closed in the default model.
GTP cyclohydrolase I | GTP + H2O -> 2-Amino-4-hydroxy-6-(erythro-1,2,3-trihydroxypropyl)dihydropteridine triphosphate + Formate + H+ | cytosol | 3.5.4.16 | DKZ31_07725 | -
Dihydroneopterin triphosphate pyrophosphatase | 2-Amino-4-hydroxy-6-(erythro-1,2,3-trihydroxypropyl)dihydropteridine triphosphate [cytosol] + H2O [cytosol] -> Dihydroneopterin monophosphate [default] + Diphosphate [cytosol] | several | 3.6.1.67 | DKZ31_07715 | -
GTP diphosphokinase | ATP + GTP -> AMP + Guanosine 3'-diphosphate 5'-triphosphate + H+ | cytosol | 2.7.6.5 | (lp_0293_missing or DKZ31_10960 or DKZ31_06220) or (LAR_RS00295_missing or DKZ31_10960 or DKZ31_06220) | -
Guanosine 3'-diphosphate 5'-triphosphate 3'-diphosphatase | Guanosine 3'-diphosphate 5'-triphosphate + H2O -> GTP + Diphosphate | cytosol | 3.1.7.2 | DKZ31_06220 | -
Hydroxyethylthiazole kinase | 4-Methyl-5-(2-hydroxyethyl)-thiazole + ATP -> 4-Methyl-5-(2-phosphoethyl)-thiazole + ADP + H+ | cytosol | 2.7.1.50 | DKZ31_10495 | -
Hydroxymethylpyrimidine kinase (ATP) | 4-Amino-5-hydroxymethyl-2-methylpyrimidine + ATP -> 4-Amino-2-methyl-5-phosphomethylpyrimidine + ADP + H+ | cytosol | 2.7.1.49 | (LLMG_RS02355_missing or DKZ31_10500) or (DKZ31_10500 or b2418_missing) | -
Phosphomethylpyrimidine kinase | 4-Amino-2-methyl-5-phosphomethylpyrimidine + ATP -> 2-Methyl-4-amino-5-hydroxymethylpyrimidine diphosphate + ADP | cytosol | 2.7.4.7 | LLMG_RS02355_missing or DKZ31_10500 | -
6-hydroxymethyl-dihydropterin pyrophosphokinase | 6-hydroxymethyl dihydropterin + ATP -> 6-hydroxymethyl-dihydropterin pyrophosphate + AMP + H+ | cytosol | 2.7.6.3 | DKZ31_07730 | -
Dihydropteroate synthase | 4-Aminobenzoate + 6-hydroxymethyl-dihydropterin pyrophosphate -> Dihydropteroate + Diphosphate | cytosol | 2.5.1.15 | DKZ31_07710 | -
Dihydrofolate synthase | ATP + Dihydropteroate + L-Glutamate -> ADP + 7,8-Dihydrofolate + H+ + Phosphate | cytosol | 6.3.2.12, 6.3.2.17 | DKZ31_04930 or DKZ31_07720 | -
dihydrofolate reductase | 7,8-Dihydrofolate + H+ + Nicotinamide adenine dinucleotide phosphate - reduced <-> Nicotinamide adenine dinucleotide phosphate + 5,6,7,8-Tetrahydrofolate | cytosol | 1.5.1.3 | DKZ31_00530 | -
Isopentenyl-diphosphate D-isomerase | Isopentenyl diphosphate <-> Dimethylallyl diphosphate | cytosol | 5.3.3.2 | DKZ31_00925 | -
Dimethylallyltranstransferase | Dimethylallyl diphosphate + Isopentenyl diphosphate -> Geranyl diphosphate + Diphosphate | cytosol | 2.5.1.1 | DKZ31_07230 or DKZ31_11250 | -
Geranyltranstransferase | Geranyl diphosphate + Isopentenyl diphosphate -> Farnesyl diphosphate + Diphosphate | cytosol | 2.5.1.10 | DKZ31_07230 or DKZ31_11250 | -
Octaprenyl pyrophosphate synthase | Farnesyl diphosphate + 5 Isopentenyl diphosphate -> All-trans-Octaprenyl diphosphate + 5 Diphosphate | cytosol | 2.5.1.90 | DKZ31_11250 | -
Undecaprenyl diphosphate synthase | Farnesyl diphosphate + 8 Isopentenyl diphosphate -> 8 Diphosphate + Undecaprenyl diphosphate | cytosol | 2.5.1.-, 2.5.1.31 | ((LLMG_RS05635_missing and DKZ31_08085) or (DKZ31_11250 and lp_1134_missing and DKZ31_08085)) or (DKZ31_11250 or DKZ31_08085 or DKZ31_07230) | -
Lipoate-ATP adenylate transferase | ATP + Lipoate -> Lipoyl-AMP + Diphosphate | cytosol | 2.7.7.63, 6.3.1.20 | DKZ31_04260 | -
Lipoyl-adenylate protein ligase | Lipoyl-AMP -> AMP + Lipoate (protein bound) | cytosol | - | DKZ31_04260 | -
Molybdenum cofactor synthase | 2 H+ + Molybdate + Adenylated molybdopterin -> AMP + Copper + H2O + Molybdenum cofactor | cytosol | - | DKZ31_08415 | -
Bis-molybdenum cofactor synthase | Molybdenum cofactor + Adenylated molybdopterin -> AMP + Bis-molybdenum cofactor + Copper | cytosol | - | DKZ31_08415 | -
molybdopterin synthase | 2 MPT synthase sulfurylated small subunit MoaD SH [default] + Precursor Z in molybdenum cofactor biosynthesis [default] + H2O [cytosol] -> 2 MPT synthase small subunit MoaD [default] + 3 H+ [cytosol] + molybdopterin [default] | several | - | lp_1479_missing and DKZ31_08360 | -
NAD diphosphatase | H2O + Nicotinamide adenine dinucleotide -> AMP + 2 H+ + NMN | cytosol | 3.6.1.22, 3.6.1.9 | b3996_missing or DKZ31_02015 | -
Nicotinamide-nucleotide adenylyltransferase | ATP + H+ + NMN -> Nicotinamide adenine dinucleotide + Diphosphate | cytosol | 2.7.7.1, 2.7.7.18 | (LLMG_RS01240_missing or DKZ31_03800) or (b4390_missing or DKZ31_03800) | -
NAD kinase | ATP + Nicotinamide adenine dinucleotide -> ADP + H+ + Nicotinamide adenine dinucleotide phosphate | cytosol | 2.7.1.23 | DKZ31_10965 or DKZ31_03385 | -
NAD synthase (nh3) | ATP + Deamino-NAD+ + Ammonium -> AMP + H+ + Nicotinamide adenine dinucleotide + Diphosphate | cytosol | 6.3.1.5, 6.3.5.1 | DKZ31_04185 | -
nicotinamidase reversible | H2O [cytosol] + Nicotinamide [default] <-> Nicotinate [cytosol] + Ammonium [cytosol] | several | 3.5.1.19 | DKZ31_07060 | -
Nicotinate-nucleotide dimethylbenzimidazole phosphoribosyltransferase | 5,6-Dimethylbenzimidazole + Nicotinate D-ribonucleotide -> N1-(5-Phospho-alpha-D-ribosyl)-5,6-dimethylbenzimidazole + H+ + Nicotinate | cytosol | 2.4.2.21 | DKZ31_04345 | -
Octanoate non-lipoylated apo domain ligase | ATP + H+ + Octanoate (n-C8:0) -> AMP + Octanoate (protein bound) + Diphosphate | cytosol | - | DKZ31_04260 | -
3-Oxo-glutaryl-[ACP] methyl ester synthase | H+ + Malonyl acyl carrier protein + Malonyl-CoA methyl ester -> CO2 + Coenzyme A + 3-Oxo-glutaryl-[acyl-carrier protein] methyl ester | cytosol | - | DKZ31_09860 | -
3-Oxo-glutaryl-[ACP] methyl ester reductase | H+ + Nicotinamide adenine dinucleotide phosphate - reduced + 3-Oxo-glutaryl-[acyl-carrier protein] methyl ester -> 3-Hydroxyglutaryl-[acyl-carrier protein] methyl ester + Nicotinamide adenine dinucleotide phosphate | cytosol | - | DKZ31_09875 | -
3-Oxo-glutaryl-[ACP] methyl ester dehydratase | 3-Hydroxyglutaryl-[acyl-carrier protein] methyl ester -> Enoylglutaryl-[acyl-carrier protein] methyl ester + H2O | cytosol | 4.2.1.59 | DKZ31_09890 | -
Enoylglutaryl-[ACP] methyl ester reductase | Enoylglutaryl-[acyl-carrier protein] methyl ester + H+ + Nicotinamide adenine dinucleotide phosphate - reduced -> Glutaryl-[acyl-carrier protein] methyl ester + Nicotinamide adenine dinucleotide phosphate | cytosol | 1.3.1.10 | DKZ31_09910 | -
2-Octaprenyl-6-methoxy-benzoquinol methylase | 2-Octaprenyl-6-methoxy-1,4-benzoquinol + S-Adenosyl-L-methionine -> 2-Octaprenyl-3-methyl-6-methoxy- 1,4-benzoquinol + S-Adenosyl-L-homocysteine + H+ | cytosol | 2.1.1.201 | DKZ31_11310 | -
3-Oxo-pimeloyl-[ACP] methyl ester reductase | H+ + Nicotinamide adenine dinucleotide phosphate - reduced + 3-Oxo-pimeloyl-[acyl-carrier protein] methyl ester -> 3-Hydroxypimeloyl-[acyl-carrier protein] methyl ester + Nicotinamide adenine dinucleotide phosphate | cytosol | - | DKZ31_09875 | -
3-Oxo-pimeloyl-[ACP] methyl ester dehydratase | 3-Hydroxypimeloyl-[acyl-carrier protein] methyl ester -> Enoylpimeloyl-[acyl-carrier protein] methyl ester + H2O | cytosol | 4.2.1.59 | DKZ31_09890 | -
Enoylpimeloyl-[ACP] methyl ester reductase | Enoylpimeloyl-[acyl-carrier protein] methyl ester + H+ + Nicotinamide adenine dinucleotide phosphate - reduced -> Nicotinamide adenine dinucleotide phosphate + Pimeloyl-[acyl-carrier protein] methyl ester | cytosol | 1.3.1.10 | DKZ31_09910 | -
Pyrimidine phosphatase | 5-Amino-6-(5'-phosphoribitylamino)uracil + H2O -> 4-(1-D-Ribitylamino)-5-aminouracil + Phosphate | cytosol | 3.1.3.-, 3.1.3.104 | DKZ31_10905 or b3812_missing | -
Pantothenate kinase | ATP + (R)-Pantothenate -> D-4'-Phosphopantothenate + ADP + H+ | cytosol | 2.7.1.33 | DKZ31_10200 | -
Phosphopantothenate-cysteine ligase | D-4'-Phosphopantothenate + CTP + L-Cysteine -> N-((R)-4-Phosphopantothenoyl)-L-cysteine + CMP + H+ + Diphosphate | cytosol | 6.3.2.5 | DKZ31_07265 | -
Phosphopantothenoylcysteine decarboxylase | N-((R)-4-Phosphopantothenoyl)-L-cysteine + H+ -> CO2 + Pantetheine 4'-phosphate | cytosol | 4.1.1.36 | DKZ31_07265 | -
Pantetheine-phosphate adenylyltransferase | ATP + H+ + Pantetheine 4'-phosphate <-> Dephospho-CoA + Diphosphate | cytosol | 2.7.7.3 | DKZ31_03205 | -
Dephospho-CoA kinase | ATP + Dephospho-CoA -> ADP + Coenzyme A + H+ | cytosol | 2.7.1.24 | DKZ31_03850 | -
Triphosphoribosyl-dephospho-CoA synthase | ATP + Dephospho-CoA -> 2'-(5''-triphosphoribosyl)-3'-dephospho-CoA + Adenine | cytosol | 2.4.2.52 | DKZ31_07375 | -
pyridoxal kinase (Pyridoxamine) | ATP + Pyridoxamine -> ADP + H+ + Pyridoxamine 5'-phosphate | cytosol | 2.7.1.35 | DKZ31_10500 | -
Riboflavin kinase | ATP + Riboflavin -> ADP + FMN + H+ | cytosol | 2.7.1.26 | lp_0850_missing or DKZ31_08025 | -
FMN adenylyltransferase | ATP + FMN + H+ -> Flavin adenine dinucleotide oxidized + Diphosphate | cytosol | 2.7.7.2 | DKZ31_08025 or lp_0850_missing | -
FMN reductase | FMN + H+ + Nicotinamide adenine dinucleotide - reduced <-> Reduced FMN + Nicotinamide adenine dinucleotide | cytosol | 1.5.1.-, 1.5.1.36, 1.5.1.39, 1.5.1.41, 1.5.1.42 | DKZ31_04495 | -
O-succinylbenzoate-CoA ligase | ATP + Coenzyme A + O-Succinylbenzoate -> AMP + Diphosphate + O-Succinylbenzoyl-CoA | cytosol | 6.2.1.26 | DKZ31_00795 | -
1,4-dihydroxy-2-napthoyl-CoA synthase | H+ + O-Succinylbenzoyl-CoA -> 1,4-dihydroxy-2-napthoyl-CoA + H2O | cytosol | - | DKZ31_00790 | -
Naphthoate synthase | O-Succinylbenzoyl-CoA -> Coenzyme A + 1,4-Dihydroxy-2-naphthoate | cytosol | 4.1.3.36 | DKZ31_00790 | -
Threonine-phosphate decarboxylase (EC 4.1.1.81) | H+ + L-Threonine phosphate -> D-1-Aminopropan-2-ol O-phosphate + CO2 | cytosol | 4.1.1.81 | DKZ31_04485 | -
Tungsten pterin cofactor synthase | 2 H+ + Adenylated molybdopterin + Tungstate -> AMP + Copper + H2O + Tungsten binding cofactor | cytosol | - | DKZ31_08415 | -
Tungsten bispterin cofactor synthase | Adenylated molybdopterin + Tungsten binding cofactor -> AMP + Tungsten bispterin cofactor + Copper | cytosol | - | DKZ31_08415 | -
D-alanine transaminase | D-Alanine + Pyridoxal 5'-phosphate -> Pyridoxamine 5'-phosphate + Pyruvate | cytosol | - | DKZ31_06840 or b0870_missing | -
Glutamate-1-semialdehyde aminotransferase | L-Glutamate 1-semialdehyde <-> 5-Amino-4-oxopentanoate | cytosol | 5.4.3.8 | DKZ31_04370 | -
Porphobilinogen synthase | 2 5-Amino-4-oxopentanoate -> 2 H2O + H+ + Porphobilinogen | cytosol | 4.2.1.24 | DKZ31_04375 | -
Hydroxymethylbilane synthase | H2O + 4 Porphobilinogen -> Hydroxymethylbilane + 4 Ammonium | cytosol | 2.5.1.61, 4.3.1.8 | DKZ31_04380 | -
uroporphyrinogen-III synthase | Hydroxymethylbilane -> H2O + Uroporphyrinogen III | cytosol | 4.2.1.75 | DKZ31_04350 | -
Uroporphyrinogen methyltransferase | 2 S-Adenosyl-L-methionine + Uroporphyrinogen III -> 2 S-Adenosyl-L-homocysteine + Dihydrosirohydrochlorin + H+ | cytosol | 2.1.1.107 | DKZ31_04430 | -
Sirohydrochlorin dehydrogenase (NAD) | Dihydrosirohydrochlorin + Nicotinamide adenine dinucleotide -> H+ + Nicotinamide adenine dinucleotide - reduced + Sirohydrochlorin | cytosol | 1.3.1.76 | DKZ31_04430 or DKZ31_04390 | -
Sirohydrochlorin ferrochelatase | Fe2+ + Sirohydrochlorin -> 3 H+ + Siroheme | cytosol | 4.99.1.4 | DKZ31_04430 | -
Glutamyl-tRNA reductase | L-Glutamyl-tRNA(Glu) + H+ + Nicotinamide adenine dinucleotide phosphate - reduced -> L-Glutamate 1-semialdehyde + Nicotinamide adenine dinucleotide phosphate + TRNA (Glu) | cytosol | 1.2.1.70 | DKZ31_04385 | -
Glutamyl tRNA synthetase | ATP + L-Glutamate + TRNA (Glu) -> AMP + L-Glutamyl-tRNA(Glu) + H+ + Diphosphate | cytosol | 6.1.1, 6.1.1.17, 6.1.1.24 | DKZ31_03630 | -
pyridoxal kinase (Pyridoxal) | ATP + Pyridoxal -> ADP + H+ + Pyridoxal 5'-phosphate | cytosol | 2.7.1.35 | DKZ31_10500 | -
Pyridoxal 5-phosphate phosphatase | H2O + Pyridoxal 5'-phosphate -> Phosphate + Pyridoxal | cytosol | 3.1.3.74 | b0766_missing or b0446_missing or b3826_missing or DKZ31_05195 | -
SUF [2Fe-2S] regeneration | [2Fe-1S] desulfurated iron-sulfur cluster + ATP + H2O + SufBCD scaffold complex + SufSE with bound sulfur -> ADP + 5 H+ + Phosphate + SufBCD with bound [2Fe-2S] cluster + SufSE sulfur acceptor complex | cytosol | - | b1681_missing and b1679_missing and DKZ31_00825 and DKZ31_00815 and DKZ31_00835 | -
SUF [2Fe-2S] Synthesis II | ATP + Flavin adenine dinucleotide reduced + 2 Fe2+ + H2O + SufBCD with bound [2Fe-2S] cluster + 2 SufSE with bound sulfur -> ADP + Flavin adenine dinucleotide oxidized + 7 H+ + Phosphate + SufBCD with two bound [2Fe-2S] clusters + 2 SufSE sulfur acceptor complex | cytosol | - | DKZ31_00815 and DKZ31_00835 and DKZ31_00825 and b1681_missing and b1679_missing | -
SUF [4Fe-4S] Reduction | Flavin adenine dinucleotide reduced + 2 H+ + SufBCD with two bound [2Fe-2S] clusters -> Flavin adenine dinucleotide oxidized + SufBCD with bound [4Fe-4S] cluster | cytosol | - | b1681_missing and DKZ31_00815 and DKZ31_00835 | -
SUF [4Fe-4S] Transfer | 4 H+ + SufBCD with bound [4Fe-4S] cluster -> [4Fe-4S] iron-sulfur cluster + SufBCD scaffold complex | cytosol | - | b1684_missing and DKZ31_00815 and b1681_missing and DKZ31_00835 | -
SUF [2Fe-2S] Synthesis | ATP + Flavin adenine dinucleotide reduced + 2 Fe2+ + H2O + SufBCD scaffold complex + 2 SufSE with bound sulfur -> ADP + Flavin adenine dinucleotide oxidized + 7 H+ + Phosphate + SufBCD with bound [2Fe-2S] cluster + 2 SufSE sulfur acceptor complex | cytosol | - | DKZ31_00815 and DKZ31_00835 and DKZ31_00825 and b1681_missing and b1679_missing | -
SUF [2Fe-2S] Transfer | 4 H+ + SufBCD with bound [2Fe-2S] cluster -> [2Fe-2S] iron-sulfur cluster + SufBCD scaffold complex | cytosol | - | b1684_missing and DKZ31_00815 and b1681_missing and DKZ31_00835 | -
SUF Cysteine desulfuration | L-Cysteine + SufSE sulfur acceptor complex -> L-Alanine + SufSE with bound sulfur | cytosol | - | DKZ31_00825 and b1679_missing | -

Subsystem: Cofactor and Prosthetic Group Biosynthesis